A KEGG organism pathway
Organism: Candidatus Viadribacter manganicus (Prokaryotes > Bacteria > Alphaproteobacteria > Viadribacter)
Derived from the reference map by orthology, which does not show that the pathway is active here.

## Reaction sequence 1
Step 1: ADP => dADP. dADP + Thioredoxin disulfide + H2O <=> Thioredoxin + ADP (R02017, EC 1.17.4.1). Catalysed by ribonucleoside-diphosphate reductase alpha chain: ATE48_01770, ATE48_04310, ATE48_08745; ribonucleoside-diphosphate reductase beta chain: ATE48_15270.
Step 2: dADP <=> dATP. ATP + dADP <=> ADP + dATP (R01137, EC 2.7.4.6). Catalysed by nucleoside-diphosphate kinase: ndk (ATE48_01905).
Step 3: New starting compound: GDP => dGDP. dGDP + Thioredoxin disulfide + H2O <=> GDP + Thioredoxin (R02019, EC 1.17.4.1). Catalysed by ribonucleoside-diphosphate reductase alpha chain: ATE48_01770, ATE48_04310, ATE48_08745; ribonucleoside-diphosphate reductase beta chain: ATE48_15270.
Step 4: dGDP <=> dGTP. ATP + dGDP <=> ADP + dGTP (R01857, EC 2.7.4.6). Catalysed by nucleoside-diphosphate kinase: ndk.
Step 5: New starting compound: CDP => dCDP. dCDP + Thioredoxin disulfide + H2O <=> Thioredoxin + CDP (R02024, EC 1.17.4.1). Catalysed by ribonucleoside-diphosphate reductase alpha chain: ATE48_01770, ATE48_04310, ATE48_08745; ribonucleoside-diphosphate reductase beta chain: ATE48_15270.
Step 6: dCDP <=> dCTP. ATP + dCDP <=> ADP + dCTP (R02326, EC 2.7.4.6). Catalysed by nucleoside-diphosphate kinase: ndk.
Step 7: New starting compound: UDP <=> dUDP. dUDP + Thioredoxin disulfide + H2O <=> Thioredoxin + UDP (R02018, EC 1.17.4.1). Catalysed by ribonucleoside-diphosphate reductase alpha chain: ATE48_01770, ATE48_04310, ATE48_08745; ribonucleoside-diphosphate reductase beta chain: ATE48_15270.
Step 8: dUDP <=> dUTP. ATP + dUDP <=> ADP + dUTP (R02331, EC 2.7.4.6). Catalysed by nucleoside-diphosphate kinase: ndk.

## Reaction sequence 2
Step 1: IMP => Xanthosine 5'-phosphate. IMP + NAD+ + H2O <=> Xanthosine 5'-phosphate + NADH + H+ (R01130, EC 1.1.1.205). Catalysed by IMP dehydrogenase: ATE48_02330.
Step 2: Xanthosine 5'-phosphate => GMP. ATP + Xanthosine 5'-phosphate + Ammonia <=> AMP + Diphosphate + GMP (R01230, EC 6.3.5.2). Catalysed by GMP synthase (glutamine-hydrolysing): guaA (ATE48_02295). Alternatively: ATP + Xanthosine 5'-phosphate + L-Glutamine + H2O <=> AMP + Diphosphate + GMP + L-Glutamate (R01231, EC 6.3.5.2). Catalysed by GMP synthase (glutamine-hydrolysing): guaA.
Step 3: GMP <=> GDP. ATP + GMP <=> ADP + GDP (R00332, EC 2.7.4.8). Catalysed by guanylate kinase: ATE48_01980.
Step 4: GDP <=> GTP. ATP + GDP <=> ADP + GTP (R00330, EC 2.7.4.6). Catalysed by nucleoside-diphosphate kinase: ndk.

## Reaction sequence 3
Step 1: UMP <=> UDP. ATP + UMP <=> ADP + UDP (R00158, EC 2.7.4.22). Catalysed by uridylate kinase: pyrH (ATE48_00765).
Step 2: UDP <=> UTP. ATP + UDP <=> ADP + UTP (R00156, EC 2.7.4.6). Catalysed by nucleoside-diphosphate kinase: ndk.
Step 3: UTP => CTP. ATP + UTP + Ammonia <=> ADP + Orthophosphate + CTP (R00571, EC 6.3.4.2). Catalysed by CTP synthase: ATE48_00645. Alternatively: ATP + UTP + L-Glutamine + H2O <=> ADP + Orthophosphate + CTP + L-Glutamate (R00573, EC 6.3.4.2). Catalysed by CTP synthase: ATE48_00645.
Step 4: CTP <=> CDP. ATP + CDP <=> ADP + CTP (R00570, EC 2.7.4.6). Catalysed by nucleoside-diphosphate kinase: ndk.

## Reaction sequence 4
Step 1: IMP => N6-(1,2-Dicarboxyethyl)-AMP. GTP + IMP + L-Aspartate <=> GDP + Orthophosphate + N6-(1,2-Dicarboxyethyl)-AMP (R01135, EC 6.3.4.4). Catalysed by adenylosuccinate synthase: ATE48_04590.
Step 2: N6-(1,2-Dicarboxyethyl)-AMP => AMP. N6-(1,2-Dicarboxyethyl)-AMP <=> Fumarate + AMP (R01083, EC 4.3.2.2). Catalysed by adenylosuccinate lyase: ATE48_17780.
Step 3: AMP <=> ADP. ATP + AMP <=> 2 ADP (R00127, EC 2.7.4.3). Catalysed by adenylate kinase: ATE48_18955.
Step 4: ADP <=> ATP. ATP + NDP <=> ADP + Nucleoside triphosphate (R00331, EC 2.7.4.6). Catalysed by nucleoside-diphosphate kinase: ndk.

## Reaction sequence 5 (genes listed for only part of it)
Step 1: UDP <=> dUDP. Reaction R02018 (ATE48_01770, ATE48_04310, ATE48_08745, ATE48_15270), as in step 7 of reaction sequence 1.
Step 2: dUDP <=> dUTP. Reaction R02331 (ndk), as in step 8 of reaction sequence 1.
Step 3: dUTP => dUMP. dUTP + H2O <=> dUMP + Diphosphate (R02100, EC 3.6.1.23). Catalysed by dUTP diphosphatase: ATE48_10980.
Step 4: dUMP => dTMP. dUMP + 5,10-Methylenetetrahydrofolate <=> Dihydrofolate + dTMP (R02101, EC 2.1.1.45). Catalysed by thymidylate synthase: ATE48_15655.
Step 5: dTMP => dTDP. Reaction R02094. No gene is listed for this step.
Step 6: dTDP <=> dTTP. ATP + dTDP <=> ADP + dTTP (R02093, EC 2.7.4.6). Catalysed by nucleoside-diphosphate kinase: ndk.

## Reaction sequence 6 (genes listed for only part of it)
Step 1: AMP => IMP. Reaction R00181. No gene is listed for this step.
Step 2: IMP => Inosine. IMP + H2O <=> Inosine + Orthophosphate (R01126, EC 3.1.3.5). Catalysed by 5'/3'-nucleotidase: ATE48_01750.
Step 3: From the substrate of step 1: AMP => Adenosine. AMP + H2O <=> Adenosine + Orthophosphate (R00183, EC 3.1.3.5). Catalysed by 5'/3'-nucleotidase: ATE48_01750.
Step 4: Adenosine => Inosine. Adenosine + H2O <=> Inosine + Ammonia (R01560, EC 3.5.4.4). Catalysed by purine-nucleoside/S-methyl-5'-thioadenosine phosphorylase / adenosine deaminase: ATE48_14985.
Step 5: Inosine <=> Hypoxanthine. Inosine + Orthophosphate <=> Hypoxanthine + alpha-D-Ribose 1-phosphate (R01863, EC 2.4.2.1). Catalysed by purine-nucleoside/S-methyl-5'-thioadenosine phosphorylase / adenosine deaminase: ATE48_14985.
Step 6: Hypoxanthine => Xanthine. Reaction R01768 or R01769. No gene is listed for this step.
Step 7: Xanthine => Urate. Reaction R02103 or R02107. No gene is listed for this step.

## Reaction sequence 7 (genes listed for only part of it)
Step 1: GMP => Guanosine. GMP + H2O <=> Guanosine + Orthophosphate (R01227, EC 3.1.3.5). Catalysed by 5'/3'-nucleotidase: ATE48_01750.
Step 2: Guanosine <=> Guanine. Guanosine + Orthophosphate <=> Guanine + alpha-D-Ribose 1-phosphate (R02147, EC 2.4.2.1). Catalysed by purine-nucleoside/S-methyl-5'-thioadenosine phosphorylase / adenosine deaminase: ATE48_14985.
Step 3: Guanine => Xanthine. Reaction R01676. No gene is listed for this step.
Step 4: Xanthine => Urate. Reaction R02103 or R02107. No gene is listed for this step.

## Further reactions
- AMP => Adenine. AMP + H2O <=> Adenine + D-Ribose 5-phosphate (R00182, EC 3.2.2.4). Catalysed by AMP nucleosidase: ATE48_05020.
- Hypoxanthine => IMP. IMP + Diphosphate <=> Hypoxanthine + 5-Phospho-alpha-D-ribose 1-diphosphate (R01132, EC 2.4.2.8). Catalysed by hypoxanthine phosphoribosyltransferase: ATE48_05285.
- dGTP => Deoxyguanosine. dGTP + H2O <=> Deoxyguanosine + Triphosphate (R01856, EC 3.1.5.1). Catalysed by dGTPase: ATE48_18265.
- dGMP => Deoxyguanosine. dGMP + H2O <=> Deoxyguanosine + Orthophosphate (R01968, EC 3.1.3.5, 3.1.3.89). Catalysed by 5'/3'-nucleotidase: ATE48_01750; 5'-nucleotidase: ATE48_16495.
- Guanine => GMP. GMP + Diphosphate <=> Guanine + 5-Phospho-alpha-D-ribose 1-diphosphate (R01229, EC 2.4.2.8). Catalysed by hypoxanthine phosphoribosyltransferase: ATE48_05285.
- dGMP <=> dGDP. ATP + dGMP <=> ADP + dGDP (R02090, EC 2.7.4.8). Catalysed by guanylate kinase: ATE48_01980.
- Uracil => UMP. UMP + Diphosphate <=> Uracil + 5-Phospho-alpha-D-ribose 1-diphosphate (R00966, EC 2.4.2.9). Catalysed by uracil phosphoribosyltransferase: ATE48_11855.
- UMP => Uridine. UMP + H2O <=> Uridine + Orthophosphate (R00963, EC 3.1.3.5). Catalysed by 5'/3'-nucleotidase: ATE48_01750.
- Uridine => UMP. ATP + Uridine <=> ADP + UMP (R00964, EC 2.7.1.48). Catalysed by uridine kinase: ATE48_03840.
- Uridine => UMP. GTP + Uridine <=> GDP + UMP (R00968, EC 2.7.1.48). Catalysed by uridine kinase: ATE48_03840.
- CMP => Cytidine. CMP + H2O <=> Cytidine + Orthophosphate (R00511, EC 3.1.3.5). Catalysed by 5'/3'-nucleotidase: ATE48_01750.
- Cytidine => CMP. ATP + Cytidine <=> ADP + CMP (R00513, EC 2.7.1.48). Catalysed by uridine kinase: ATE48_03840.
- CMP <=> CDP. ATP + CMP <=> ADP + CDP (R00512, EC 2.7.4.25). Catalysed by CMP/dCMP kinase: ATE48_12430.
- Cytidine => CMP. GTP + Cytidine <=> GDP + CMP (R00517, EC 2.7.1.48). Catalysed by uridine kinase: ATE48_03840.
- dUMP => Deoxyuridine. dUMP + H2O <=> Deoxyuridine + Orthophosphate (R02102, EC 3.1.3.5, 3.1.3.89). Catalysed by 5'/3'-nucleotidase: ATE48_01750; 5'-nucleotidase: ATE48_16495.
- dCMP => Deoxycytidine. dCMP + H2O <=> Deoxycytidine + Orthophosphate (R01664, EC 3.1.3.5, 3.1.3.89). Catalysed by 5'/3'-nucleotidase: ATE48_01750; 5'-nucleotidase: ATE48_16495.
- dCMP <=> dCDP. ATP + dCMP <=> ADP + dCDP (R01665, EC 2.7.4.25). Catalysed by CMP/dCMP kinase: ATE48_12430.
- dCTP => dUTP. dCTP + H2O <=> dUTP + Ammonia (R02325, EC 3.5.4.13). Catalysed by dCTP deaminase: ATE48_05570.
- dTMP => Thymidine. dTMP + H2O <=> Thymidine + Orthophosphate (R01569, EC 3.1.3.5, 3.1.3.89). Catalysed by 5'/3'-nucleotidase: ATE48_01750; 5'-nucleotidase: ATE48_16495.
- Thymidine <=> Thymine. Thymidine + Orthophosphate <=> Thymine + 2-Deoxy-D-ribose 1-phosphate (R01570, EC 2.4.2.4). Catalysed by thymidine phosphorylase: ATE48_06770.
- dTTP => dTMP. dTTP + H2O <=> dTMP + Diphosphate (R11323, EC 3.6.1.9, 3.6.1.-). Catalysed by nucleoside triphosphate diphosphatase: ATE48_00415; nucleoside triphosphate pyrophosphatase: ATE48_10370, ATE48_18220.
- Adenosine <=> Adenine. Adenosine + Orthophosphate <=> Adenine + alpha-D-Ribose 1-phosphate (R01561, EC 2.4.2.1). Catalysed by purine-nucleoside/S-methyl-5'-thioadenosine phosphorylase / adenosine deaminase: ATE48_14985.
- Xanthine => Xanthosine 5'-phosphate. Xanthosine 5'-phosphate + Diphosphate <=> Xanthine + 5-Phospho-alpha-D-ribose 1-diphosphate (R02142, EC 2.4.2.8). Catalysed by hypoxanthine phosphoribosyltransferase: ATE48_05285.
- Xanthosine 5'-phosphate => Xanthosine. Xanthosine 5'-phosphate + H2O <=> Xanthosine + Orthophosphate (R02719, EC 3.1.3.5). Catalysed by 5'/3'-nucleotidase: ATE48_01750.
- ATP => AMP. ATP + H2O <=> AMP + Diphosphate (R00087, EC 3.6.1.9). Catalysed by nucleoside triphosphate diphosphatase: ATE48_00415.
- GTP => GMP. GTP + H2O <=> GMP + Diphosphate (R00426, EC 3.6.1.9). Catalysed by nucleoside triphosphate diphosphatase: ATE48_00415.
- UTP => UMP. UTP + H2O <=> UMP + Diphosphate (R00662, EC 3.6.1.9, 3.6.1.-). Catalysed by nucleoside triphosphate diphosphatase: ATE48_00415; nucleoside triphosphate pyrophosphatase: ATE48_10370, ATE48_18220.
- CTP => CMP. CTP + H2O <=> CMP + Diphosphate (R00515, EC 3.6.1.9, 3.6.1.-). Catalysed by nucleoside triphosphate diphosphatase: ATE48_00415; nucleoside triphosphate pyrophosphatase: ATE48_10370, ATE48_18220.
- XTP => Xanthosine 5'-phosphate. XTP + H2O <=> Xanthosine 5'-phosphate + Diphosphate (R02720, EC 3.6.1.66). Catalysed by XTP/dITP diphosphohydrolase: ATE48_10210.
- dIDP <=> dITP. ATP + dIDP <=> ADP + dITP (R03530, EC 2.7.4.6). Catalysed by nucleoside-diphosphate kinase: ndk.
- dITP => 2'-Deoxyinosine 5'-phosphate. dITP + H2O <=> 2'-Deoxyinosine 5'-phosphate + Diphosphate (R03531, EC 3.6.1.66). Catalysed by XTP/dITP diphosphohydrolase: ATE48_10210.
- 2'-Deoxyinosine 5'-phosphate => Deoxyinosine. 2'-Deoxyinosine 5'-phosphate + H2O <=> Deoxyinosine + Orthophosphate (R12958, EC 3.1.3.5, 3.1.3.89). Catalysed by 5'/3'-nucleotidase: ATE48_01750; 5'-nucleotidase: ATE48_16495.
- IDP <=> ITP. ATP + IDP <=> ADP + ITP (R00722, EC 2.7.4.6). Catalysed by nucleoside-diphosphate kinase: ndk.
- dAMP <=> dADP. ATP + dAMP <=> ADP + dADP (R01547, EC 2.7.4.3). Catalysed by adenylate kinase: ATE48_18955.
- dAMP => Deoxyadenosine. dAMP + H2O <=> Deoxyadenosine + Orthophosphate (R02088, EC 3.1.3.5, 3.1.3.89). Catalysed by 5'/3'-nucleotidase: ATE48_01750; 5'-nucleotidase: ATE48_16495.

The pathway described above: Nucleotide metabolism - Candidatus Viadribacter manganicus
KEGG pathway cbot01232
Class: Pathway map

## Modules complete in this genome
- Adenine ribonucleotide biosynthesis, IMP => ADP,ATP (M00049)
- Guanine ribonucleotide biosynthesis, IMP => GDP,GTP (M00050)
- Pyrimidine ribonucleotide biosynthesis, UMP => UDP/UTP,CDP/CTP (M00052)
- Deoxyribonucleotide biosynthesis, ADP/GDP/CDP/UDP => dATP/dGTP/dCTP/dUTP (M00053)
